Glutathione metabolism in Sporobacter termitidis
Subsystem of 44749.0 (lanl/friendlyNets), a genome-scale metabolic model of Sporobacter termitidis. It holds 4 reactions and 6 genes.
The model file names no subsystems; reactions are grouped by the subsystem or pathway that their identifiers have in BiGG, VMH, KEGG or MetaCyc, so a group may be only a fragment of its pathway.

1. L-cysteinylglycine dipeptidase (rxn00650_c0), EC 3.4.11.1, 3.4.11.2, 3.4.11.23
   H2O + Cys-Gly <=> Glycine + L-Cysteine  (cytosol)
   Genes: SHI10195.1 or SHH71756.1 or SHI18218.1 or SHH93206.1 or SHI10195.1

2. glutathione gamma-glutamylaminopeptidase (rxn00350_c0), EC 2.3.2.2, 3.4.19.13
   L-Glutamate + Cys-Gly => H2O + GSH  (cytosol)

3. Glutathione:hydrogen-peroxide oxidoreductase (rxn00205_c0), EC 1.11.1.9
   2 GSH + H2O2 => Oxidized glutathione + 2 H2O  (cytosol)
   Genes: SHI13423.1 or SHI01797.1

4. Thiosulfate:thiol sulfurtransferase (rxn06060_c0), EC 2.8.1.3
   H+ + Sulfite + Oxidized glutathione + H2S => 2 GSH + H2S2O3  (cytosol)